Cardiolipin Biosynthesis CL(i-15:0/16:0/24:0/25:0) (SMP0236013, PW237758)

Organism: Homo sapiens
Category: Metabolite Pathway / Metabolic

Description:
Cardiolipin (CL) is an important component of the inner mitochondrial membrane where it constitutes about 20% of the total lipid composition. It is essential for the optimal function of numerous enzymes that are involved in mitochondrial energy metabolism (Wikipedia). Cardiolipin biosynthesis occurs mainly in the mitochondria, but there also exists an alternative synthesis route for CDP-diacylglycerol that takes place in the endoplasmic reticulum. This second route may supplement this pathway. All membrane-localized enzymes are coloured dark green in the image. First, dihydroxyacetone phosphate (or glycerone phosphate) from glycolysis is used by the cytosolic enzyme glycerol-3-phosphate dehydrogenase [NAD(+)] to synthesize sn-glycerol 3-phosphate. Second, the mitochondrial outer membrane enzyme glycerol-3-phosphate acyltransferase esterifies an acyl-group to the sn-1 position of sn-glycerol 3-phosphate to form 1-acyl-sn-glycerol 3-phosphate (lysophosphatidic acid or LPA). Third, the enzyme 1-acyl-sn-glycerol-3-phosphate acyltransferase converts LPA into phosphatidic acid (PA or 1,2-diacyl-sn-glycerol 3-phosphate) by esterifying an acyl-group to the sn-2 position of the glycerol backbone. PA is then transferred to the inner mitochondrial membrane to continue cardiolipin synthesis. Fourth, magnesium-dependent phosphatidate cytidylyltransferase catalyzes the conversion of PA into CDP-diacylglycerol. Fifth, CDP-diacylglycerol--glycerol-3-phosphate 3-phosphatidyltransferase synthesizes phosphatidylglycerophosphate (PGP). Sixth, phosphatidylglycerophosphatase and protein-tyrosine phosphatase dephosphorylates PGP to form phosphatidylglycerol (PG). Last, cardiolipin synthase catalyzes the synthesis of cardiolipin by transferring a phosphatidyl group from a second CDP-diacylglycerol to PG. It requires a divalent metal cation cofactor.

Reactions among these elements:
1. Dihydroxyacetone phosphate + NADH => Glycerol 3-phosphate + NAD; catalyst: Glycerol-3-phosphate dehydrogenase [NAD(+)], cytoplasmic (GPD1)
2. Isopentadecanoyl-CoA + Glycerol 3-phosphate => Coenzyme A + LysoPA(i-15:0/0:0); catalyst: Glycerol-3-phosphate acyltransferase

Proteins:
Glycerol-3-phosphate dehydrogenase [NAD(+)], cytoplasmic (GPD1, P21695); 1-Acyl-sn-glycerol-3-phosphate acyltransferase epsilon (AGPAT5, Q9NUQ2); Phosphatidate cytidylyltransferase 2 (CDS2, O95674); CDP-diacylglycerol--glycerol-3-phosphate 3-phosphatidyltransferase, mitochondrial (PGS1, Q32NB8); Phosphatidylglycerophosphatase and protein-tyrosine phosphatase 1 (PTPMT1, Q8WUK0); Cardiolipin synthase (CRLS1, Q9UJA2); Glycerol-3-phosphate acyltransferase

Genes in the diagram:
GPAM

Metabolites:
Coenzyme A; Cytidine monophosphate; Cytidine triphosphate; Dihydroxyacetone phosphate; Glycerol 3-phosphate; Hydrogen Ion; Isopentadecanoyl-CoA; LysoPA(i-15:0/0:0); NAD; NADH; PA(i-15:0/16:0); PG(16:0/16:0); Phosphate; Pyrophosphate; Water

References:
PMID 16678169, PMID 21173190, PMID 22409430, PMID 16460752, PMID 24549054, PMID 7772607, PMID 14702039, PMID 17974005